A KEGG organism pathway
Organism: Synechococcus elongatus UTEX 2973 (Prokaryotes > Bacteria > Cyanobacteriota > Synechococcus)
Genes are placed on KEGG's reference pathway by orthology. The organism may not use every step.

[Reactions]
* L-Glutamate => L-Glutamyl 5-phosphate. ATP + L-Glutamate <=> ADP + L-Glutamyl 5-phosphate (R00239, EC 2.7.2.11). Catalysed by glutamate 5-kinase: M744_05360.
* L-Glutamyl 5-phosphate => L-Glutamate 5-semialdehyde. L-Glutamate 5-semialdehyde + Orthophosphate + NADP+ <=> L-Glutamyl 5-phosphate + NADPH + H+ (R03313, EC 1.2.1.41). Catalysed by glutamate-5-semialdehyde dehydrogenase: M744_04990, M744_05125.

The pathway described above: Carbapenem biosynthesis - Synechococcus elongatus UTEX 2973
KEGG pathway syu00332
Class: Metabolism > Biosynthesis of other secondary metabolites
